AGORA2 Campylobacter coli H8: Glyoxylate and dicarboxylate metabolism
Organism: Campylobacter coli H8
9 reactions and 10 genes.

1. Formate Dehydrogenase (FDH), EC 1.2.1.2
   Formate + NAD+ => CO2 + NADH  (cytosol)
   Genes: CCO93_RS03850

2. Formamide hydro-lyase (FORAHL)
   Formamide <=> hydrogen cyanide + H2O  (cytosol)
   Genes: CCO93_RS07485 or CCO93_RS07490

3. Glycolaldehyde dehydrogenase (GCALDDr), EC 1.2.1.21
   glycolaldehyde + H2O + NAD+ <=> glycolate + 2 H+ + NADH  (cytosol)
   Genes: CCO93_RS07455

4. Glycolate oxidase (GLYCTO1), EC 1.1.3.15
   glycolate + O2 => glyoxylate + Hydrogen peroxide  (cytosol)
   Genes: CCO93_RS02070

5. Glyoxylate Oxidase (GLXO1)
   glyoxylate + H2O + NAD+ => 2 H+ + NADH + oxalate(2-)  (cytosol)
   Genes: aldA

6. Glyoxylate:NADP+ oxidoreductase (CoA-oxalylating) (GLXOR)
   CoA + glyoxylate + NADP+ <=> NADPH + oxalyl-CoA  (cytosol)
   Genes: WP_002843268.1 or fdh3B or WP_002784096.1

7. (S)-2-Hydroxy-acid:oxygen 2-oxidoreductase (HAOR)
   O2 + (S)-2-Hydroxy acid <=> 2-Oxocarboxylate + Hydrogen peroxide  (cytosol)
   Genes: CCO93_RS02070

8. lacaldehyde reductase (S-propane-1,2-diol forming) (LCARS), EC 1.1.1.77
   H+ + (S)-lactaldehyde + NADH <=> (S)-propane-1,2-diol + NAD+  (cytosol)

9. Phosphoglycolate Phosphatase (PGLYCP), EC 3.1.3.18
   2-phosphonatoglycolate(3-) + H2O => glycolate + phosphate  (cytosol)
   Genes: CCO93_RS09240